Ascorbate and aldarate metabolism in Bacillus subtilis subsp subtilis str NCIB 3610
Subsystem of AGORA2 Bacillus subtilis subsp subtilis str NCIB 3610, a genome-scale metabolic model of Bacillus subtilis subsp subtilis str NCIB 3610, version 2.01. It holds 4 reactions and 3 genes.

reaction | equation | compartment | EC | gene rule | PMID
galactarate dehydratase | D-Galactarate => 5-Dehydro-4-deoxy-D-glucarate + Water | cytosol | 4.2.1.42 | BS3610_RS02240 | -
5-Dehydro-4-deoxy-D-glucarate hydro-lyase (decarboxylating), irreversible | 5-Dehydro-4-deoxy-D-glucarate + proton => 2,5-Dioxopentanoate + Carbon dioxide + Water | cytosol | - | BS3610_RS02215 | -
glucarate dehydratase | D-glucarate(2-) => 5-Dehydro-4-deoxy-D-glucarate + Water | cytosol | 4.2.1.40 | BS3610_RS02230 | -
D-glucarate hydro-lyase | D-glucarate(2-) => 2-Dehydro-3-deoxy-D-glucarate + Water | cytosol | 4.2.1.40 | BS3610_RS02230 | -